One subsystem of KBase model GCF_000092225.1, a genome-scale metabolic model of Tsukamurella paurometabola DSM 20162: 3 reactions and 6 genes.
The model file names no subsystems; reactions are grouped by the subsystem or pathway that their identifiers have in BiGG, VMH, KEGG or MetaCyc, so a group may be only a fragment of its pathway.

- Fumarate + 2-Demethylmenaquinol 8 <-> Succinate + 2-Demethylmenaquinone 8 in the cytosol. fumarate reductase (EC 1.3.99.1), encoded by TPAU_RS04810 or (TPAU_RS13510 and TPAU_RS04820 and TPAU_RS04815) or (TPAU_RS04810 and TPAU_RS04805).
- Fumarate + Menaquinol 8 <-> Succinate + Menaquinone 8 in the cytosol. fumarate reductase (EC 1.3.99.1), encoded by TPAU_RS04810 or (TPAU_RS13510 and TPAU_RS04820 and TPAU_RS04815) or (TPAU_RS04810 and TPAU_RS04805).
- L-Malate + Menaquinone 8 -> Oxaloacetate + Menaquinol 8 in the cytosol. Malate dehydrogenase (menaquinone 8 as acceptor) (EC 1.1.99.16), encoded by TPAU_RS08515.

Subsystem: Citric Acid Cycle